A KEGG organism pathway
Organism: Trichinella spiralis (Eukaryotes > Animals > other Ecdysozoa > Nematodes) (part 4 of 6)
The steps and any description are KEGG's general ones. This genome's genes are matched to them by orthology.

[Further reactions]
* N4-Acetylaminobutanal <=> 4-Acetamidobutanoate. N4-Acetylaminobutanal + NAD+ + H2O <=> 4-Acetamidobutanoate + NADH + H+ (R05050, EC 1.2.1.3). Catalysed by aldehyde dehydrogenase (NAD+): Tsp_06756, Tsp_07748.
* 5-Hydroxy-L-tryptophan <=> Serotonin. 5-Hydroxy-L-tryptophan <=> Serotonin + CO2 (R02701, EC 4.1.1.28). Catalysed by aromatic-L-amino-acid/L-tryptophan decarboxylase: Tsp_00610.
* (S)-Malate <=> Pyruvate + CO2. (S)-Malate + NADP+ <=> Pyruvate + CO2 + NADPH + H+ (R00216, EC 1.1.1.40). Catalysed by malate dehydrogenase (oxaloacetate-decarboxylating)(NADP+): Tsp_01941, Tsp_02919.
* Sulfate <=> Adenylyl sulfate. ATP + Sulfate <=> Diphosphate + Adenylyl sulfate (R00529, EC 2.7.7.4). Catalysed by 3'-phosphoadenosine 5'-phosphosulfate synthase: Tsp_09188.
* Adenylyl sulfate <=> 3'-Phosphoadenylyl sulfate. ATP + Adenylyl sulfate <=> ADP + 3'-Phosphoadenylyl sulfate (R00509, EC 2.7.1.25). Catalysed by adenylylsulfate kinase: Tsp_09205a; 3'-phosphoadenosine 5'-phosphosulfate synthase: Tsp_09188.
* UDP-alpha-D-galactose <=> UDP-glucose. UDP-glucose <=> UDP-alpha-D-galactose (R00291, EC 5.1.3.2). Catalysed by UDP-glucose 4-epimerase: Tsp_10020.
* 2,5-Dioxopentanoate <=> 2-Oxoglutarate. 2,5-Dioxopentanoate + NADP+ + H2O <=> 2-Oxoglutarate + NADPH + H+ (R00264, EC 1.2.1.3). Catalysed by aldehyde dehydrogenase (NAD+): Tsp_06756, Tsp_07748.
* C22971 <=> C22963. C22971 + H2O <=> C22963 + Ethanolamine phosphate (R13399, EC 3.1.-.-). Catalysed by ethanolamine phosphate phosphodiesterase: Tsp_09516.
* Phenylpyruvate <=> L-Phenylalanine. L-Phenylalanine + 2-Oxoglutarate <=> Phenylpyruvate + L-Glutamate (R00694, EC 2.6.1.1). Catalysed by aspartate aminotransferase, mitochondrial: Tsp_04835.
* 1D-myo-Inositol 1,3,4,6-tetrakisphosphate <=> 1D-myo-Inositol 1,3,4,5,6-pentakisphosphate. ATP + 1D-myo-Inositol 1,3,4,6-tetrakisphosphate <=> ADP + 1D-myo-Inositol 1,3,4,5,6-pentakisphosphate (R03478, EC 2.7.1.140). Catalysed by inositol-polyphosphate multikinase: Tsp_05937.
* 1-Acylglycerol <=> Glycerol. 1-Acylglycerol + H2O <=> Glycerol + Fatty acid (R01351, EC 3.1.1.23). Catalysed by abhydrolase domain-containing protein 16A: Tsp_00942.
* alpha-D-Glucose 6-phosphate <=> D-Glucose 1-phosphate. D-Glucose 1-phosphate <=> alpha-D-Glucose 6-phosphate (R00959, EC 5.4.2.2). Catalysed by phosphoglucomutase: Tsp_09490; phosphoglucomutase / phosphopentomutase: Tsp_07190.
* Phosphatidate <=> CDP-diacylglycerol. CTP + Phosphatidate <=> Diphosphate + CDP-diacylglycerol (R01799, EC 2.7.7.41). Catalysed by phosphatidate cytidylyltransferase: Tsp_07706, Tsp_12600.
* N-Acetyl-D-glucosamine <=> N-Acetyl-D-glucosamine 6-phosphate. ATP + N-Acetyl-D-glucosamine <=> ADP + N-Acetyl-D-glucosamine 6-phosphate (R01201, EC 2.7.1.59). Catalysed by N-acetylglucosamine kinase: Tsp_00656.
* N-Acylsphingosine <=> Glucosylceramide. UDP-glucose + N-Acylsphingosine <=> UDP + Glucosylceramide (R01497, EC 2.4.1.80). Catalysed by ceramide glucosyltransferase: Tsp_10343.
* Sphingosine <=> Sphingosine 1-phosphate. Sphingosine + ATP <=> Sphingosine 1-phosphate + ADP (R01926, EC 2.7.1.91). Catalysed by sphingosine kinase: Tsp_01461.
* Hexadecanoic acid <=> Palmitoyl-CoA. ATP + Hexadecanoic acid + CoA <=> AMP + Palmitoyl-CoA + Diphosphate (R01280, EC 6.2.1.3). Catalysed by long-chain-fatty-acid---CoA ligase: Tsp_00453, Tsp_03822, Tsp_06708.
* Ubiquinone + NADH + H+ => Ubiquinol + NAD+. Ubiquinone + NADH + H+ + 4 H+ <=> Ubiquinol + NAD+ + 4 H+ (R11945, EC 7.1.1.2). Catalysed by NADH-ubiquinone oxidoreductase chain 1: ND1; NADH-ubiquinone oxidoreductase chain 2: ND2; NADH-ubiquinone oxidoreductase chain 3: ND3; NADH-ubiquinone oxidoreductase chain 4: ND4; NADH-ubiquinone oxidoreductase chain 4L: ND4L; NADH-ubiquinone oxidoreductase chain 5: ND5; NADH-ubiquinone oxidoreductase chain 6: ND6; NADH dehydrogenase (ubiquinone) Fe-S protein 1: Tsp_07929; NADH dehydrogenase (ubiquinone) Fe-S protein 8: Tsp_01868, Tsp_13503; NADH dehydrogenase (ubiquinone) flavoprotein 1: Tsp_02641; NADH dehydrogenase (ubiquinone) flavoprotein 2: Tsp_12317.
* Ubiquinone + Succinate <=> Ubiquinol + Fumarate (R13223, EC 1.3.5.1). Catalysed by succinate dehydrogenase (ubiquinone) flavoprotein subunit: Tsp_06974; succinate dehydrogenase (ubiquinone) iron-sulfur subunit: Tsp_09576.
* D-Ribose 5-phosphate <=> 5-Phospho-alpha-D-ribose 1-diphosphate. ATP + D-Ribose 5-phosphate <=> AMP + 5-Phospho-alpha-D-ribose 1-diphosphate (R01049, EC 2.7.6.1). Catalysed by ribose-phosphate pyrophosphokinase: Tsp_00732.
* (Glc)3 (GlcNAc)2 (Man)9 (PP-Dol)1 + Protein asparagine <=> Dolichyl diphosphate + (Glc)3 (GlcNAc)2 (Man)9 (Asn)1. Protein asparagine + G00008 <=> Dolichyl diphosphate + G00009 (R05976, EC 2.4.99.18). Catalysed by dolichyl-diphosphooligosaccharide---protein glycosyltransferase: Tsp_05244, Tsp_06889; dolichyl-diphosphooligosaccharide---protein glycosyltransferase subunit 1 (ribophorin I): Tsp_04195; dolichyl-diphosphooligosaccharide---protein glycosyltransferase subunit 2 (ribophorin II): Tsp_02628; dolichyl-diphosphooligosaccharide---protein glycosyltransferase subunit DAD1/OST2: Tsp_06764; dolichyl-diphosphooligosaccharide---protein glycosyltransferase subunit DDOST/WBP1: Tsp_10560.
* 2-Oxoadipate <=> Glutaryl-CoA. 2-Oxoadipate + CoA + NAD+ <=> Glutaryl-CoA + CO2 + NADH + H+ (R01933, EC 1.2.1.-). Catalysed by dihydrolipoyl dehydrogenase: Tsp_03154; 2-oxoglutarate dehydrogenase E2 component (dihydrolipoamide succinyltransferase): Tsp_06701.
* Malonyl-[acyl-carrier protein] + Hexadecanoyl-[acp] <=> 3-Oxostearoyl-[acp]. Hexadecanoyl-[acp] + Malonyl-[acyl-carrier protein] <=> 3-Oxostearoyl-[acp] + Acyl-carrier protein + CO2 (R07762, EC 2.3.1.179, 2.3.1.199). Catalysed by 3-oxoacyl-[acyl-carrier-protein] synthase II: Tsp_00589; elongation of very long chain fatty acids protein 6: Tsp_02709, Tsp_06132.
* Tetradecanoyl-[acp] <=> Tetradecanoic acid. Tetradecanoyl-[acp] + H2O <=> Acyl-carrier protein + Tetradecanoic acid (R08159, EC 3.1.2.14). Catalysed by fatty acid synthase, animal type: Tsp_06638.
* Hexadecanoyl-[acp] <=> Hexadecanoic acid. Hexadecanoyl-[acp] + H2O <=> Acyl-carrier protein + Hexadecanoic acid (R01706, EC 2.3.1.85). Catalysed by fatty acid synthase, animal type: Tsp_06638.
* Hexadecanoic acid <=> Palmitoyl-CoA. Palmitoyl-CoA + H2O <=> CoA + Hexadecanoic acid (R01274, EC 3.1.2.22). Catalysed by palmitoyl-protein thioesterase: Tsp_00608.
* Palmitoyl-CoA + Retinol <=> CoA + Retinyl palmitate (R02367, EC 2.3.1.76). Catalysed by diacylglycerol O-acyltransferase 1: Tsp_02502.
* Links Retinyl palmitate and Hexadecanoic acid + Retinol. Retinyl palmitate + H2O <=> Retinol + Hexadecanoic acid (R02368, EC 3.1.1.-). Catalysed by patatin-like phospholipase domain-containing protein 4: Tsp_03871, Tsp_14511.
* Retinol <=> Retinal. Retinol + NAD+ <=> Retinal + NADH + H+ (R02124, EC 1.1.1.1, 1.1.1.105). Catalysed by S-(hydroxymethyl)glutathione dehydrogenase / alcohol dehydrogenase: Tsp_06800, Tsp_06801; all-trans-retinol dehydrogenase (NAD+): Tsp_09971.
* Links Retinol and Retinyl ester. Acyl-CoA + Retinol <=> CoA + Retinyl ester (R02366, EC 2.3.1.76). Catalysed by diacylglycerol O-acyltransferase 1: Tsp_02502.
* 11-cis-Retinol <=> 11-cis-Retinyl palmitate. Palmitoyl-CoA + 11-cis-Retinol <=> CoA + 11-cis-Retinyl palmitate (R08381, EC 2.3.1.76). Catalysed by diacylglycerol O-acyltransferase 1: Tsp_02502.
* Retinol <=> Retinal. Retinol + NADP+ <=> Retinal + NADPH + H+ (R08379, EC 1.1.1.300). Catalysed by retinol dehydrogenase 12: Tsp_04022; retinol dehydrogenase 13: Tsp_06833.
* Pantetheine 4'-phosphate <=> Dephospho-CoA. Dephospho-CoA + H2O <=> Pantetheine 4'-phosphate + AMP (R03036, EC 3.6.1.9). Catalysed by ectonucleotide pyrophosphatase/phosphodiesterase family member 1/3: Tsp_08123.
* Malonyl-CoA <=> Very-long-chain 3-oxoacyl-CoA. Very-long-chain acyl-CoA + Malonyl-CoA <=> Very-long-chain 3-oxoacyl-CoA + CO2 + CoA (R10825, EC 2.3.1.199). Catalysed by elongation of very long chain fatty acids protein 6: Tsp_02709, Tsp_06132.
* Acetoacetyl-CoA <=> Acetoacetate. Succinyl-CoA + Acetoacetate <=> Succinate + Acetoacetyl-CoA (R00410, EC 2.8.3.5). Catalysed by 3-oxoacid CoA-transferase: Tsp_11447.
* Carnosine <=> beta-Alanyl-N(pi)-methyl-L-histidine. S-Adenosyl-L-methionine + Carnosine <=> S-Adenosyl-L-homocysteine + beta-Alanyl-N(pi)-methyl-L-histidine (R02144, EC 2.1.1.22). Catalysed by carnosine N-methyltransferase: Tsp_07355.
* beta-Alanine <=> Carnosine. Carnosine + H2O <=> beta-Alanine + L-Histidine (R01166, EC 3.4.13.18). Catalysed by cytosolic nonspecific dipeptidase: Tsp_11047.
* Propanoyl-CoA <=> 2-Methylacetoacetyl-CoA. Propanoyl-CoA + Acetyl-CoA <=> CoA + 2-Methylacetoacetyl-CoA (R00927, EC 2.3.1.16). Catalysed by acetyl-CoA acyltransferase: Tsp_08803.
* Propanoyl-CoA <=> Enzyme N6-(S-propyldihydrolipoyl)lysine. Propanoyl-CoA + Enzyme N6-(dihydrolipoyl)lysine <=> CoA + Enzyme N6-(S-propyldihydrolipoyl)lysine (R10998, EC 2.3.1.168). Catalysed by 2-oxoisovalerate dehydrogenase E2 component (dihydrolipoyl transacylase): Tsp_10193.
* L-Glutamate <=> L-Glutamine. L-Glutamine + H2O <=> L-Glutamate + Ammonia (R00256, EC 3.5.1.2). Catalysed by glutaminase: Tsp_04399.
* 2-Oxoglutarate <=> L-Glutamate. L-Glutamate + NAD+ + H2O <=> 2-Oxoglutarate + Ammonia + NADH + H+ (R00243, EC 1.4.1.3). Catalysed by glutamate dehydrogenase (NAD(P)+): Tsp_05783, Tsp_05784, Tsp_05896, Tsp_05897, Tsp_13369.
* (4R)-4-Hydroxy-2-oxoglutarate <=> L-erythro-4-Hydroxyglutamate. L-erythro-4-Hydroxyglutamate + 2-Oxoglutarate <=> (4R)-4-Hydroxy-2-oxoglutarate + L-Glutamate (R05052, EC 2.6.1.1). Catalysed by aspartate aminotransferase, mitochondrial: Tsp_04835.
* Glycine <=> L-2-Amino-3-oxobutanoic acid. Acetyl-CoA + Glycine <=> CoA + L-2-Amino-3-oxobutanoic acid (R00371, EC 2.3.1.29). Catalysed by glycine C-acetyltransferase: Tsp_12573.
* L-Threonine <=> L-2-Amino-3-oxobutanoic acid. L-Threonine + NAD+ <=> L-2-Amino-3-oxobutanoic acid + NADH + H+ (R01465, EC 1.1.1.103). Catalysed by threonine 3-dehydrogenase: Tsp_09572.
* Acetate <=> Acetyl adenylate. ATP + Acetate <=> Diphosphate + Acetyl adenylate (R00316, EC 6.2.1.1). Catalysed by acetyl-CoA synthetase: Tsp_00588.
* Acetyl adenylate <=> Acetyl-CoA. Acetyl adenylate + CoA <=> AMP + Acetyl-CoA (R00236, EC 6.2.1.1). Catalysed by acetyl-CoA synthetase: Tsp_00588.
* Acetaldehyde <=> Acetate. Acetaldehyde + NAD+ + H2O <=> Acetate + NADH + H+ (R00710, EC 1.2.1.3). Catalysed by aldehyde dehydrogenase (NAD+): Tsp_06756, Tsp_07748.
* Pyruvate <=> Acetyl-CoA. Pyruvate + CoA + NAD+ <=> Acetyl-CoA + CO2 + NADH + H+ (R00209, EC 1.2.1.104). Catalysed by pyruvate dehydrogenase E1 component subunit alpha: Tsp_08643, Tsp_08772; pyruvate dehydrogenase E1 component subunit beta: Tsp_03114; dihydrolipoyl dehydrogenase: Tsp_03154; pyruvate dehydrogenase E2 component (dihydrolipoyllysine-residue acetyltransferase): Tsp_08473.
* Pyruvate <=> (S)-Lactate. (S)-Lactate + NAD+ <=> Pyruvate + NADH + H+ (R00703, EC 1.1.1.27). Catalysed by L-lactate dehydrogenase: Tsp_08060.
* Pyruvate <=> L-Cysteine. L-Cysteine + H2O <=> Hydrogen sulfide + Pyruvate + Ammonia (R00782, EC 4.4.1.1, 4.4.1.13). Catalysed by kynurenine---oxoglutarate transaminase / cysteine-S-conjugate beta-lyase / glutamine---phenylpyruvate transaminase: Tsp_07645, Tsp_12549; cystathionine gamma-lyase: Tsp_06337.
* L-Cystine <=> Thiocysteine. L-Cystine + H2O <=> Pyruvate + Ammonia + Thiocysteine (R02408, EC 4.4.1.1, 4.4.1.13). Catalysed by kynurenine---oxoglutarate transaminase / cysteine-S-conjugate beta-lyase / glutamine---phenylpyruvate transaminase: Tsp_07645, Tsp_12549; cystathionine gamma-lyase: Tsp_06337.
* L-Cysteate <=> 3-Sulfopyruvate. L-Cysteate + 2-Oxoglutarate <=> 3-Sulfopyruvate + L-Glutamate (R02433, EC 2.6.1.1). Catalysed by aspartate aminotransferase, mitochondrial: Tsp_04835.
* 3-Sulfinylpyruvate <=> 3-Sulfino-L-alanine. 3-Sulfino-L-alanine + 2-Oxoglutarate <=> 3-Sulfinylpyruvate + L-Glutamate (R02619, EC 2.6.1.1). Catalysed by aspartate aminotransferase, mitochondrial: Tsp_04835.
* L-Cysteine + [Enzyme]-cysteine <=> [Enzyme]-S-sulfanylcysteine. [Enzyme]-cysteine + L-Cysteine <=> [Enzyme]-S-sulfanylcysteine + L-Alanine (R07460, EC 2.8.1.7). Catalysed by cysteine desulfurase: Tsp_02416.
* 3-Sulfino-L-alanine <=> Hypotaurine. 3-Sulfino-L-alanine <=> Hypotaurine + CO2 (R02466, EC 4.1.1.15). Catalysed by glutamate decarboxylase: Tsp_00016.
* Taurine <=> L-Cysteate. L-Cysteate <=> Taurine + CO2 (R01682, EC 4.1.1.15). Catalysed by glutamate decarboxylase: Tsp_00016.
* Hypotaurine <=> Taurine. Hypotaurine + NADPH + H+ + Oxygen <=> Taurine + NADP+ + H2O (R12959, EC 1.8.1.-). Catalysed by dimethylaniline monooxygenase (N-oxide forming) / hypotaurine monooxygenase: Tsp_08526.
* Mercaptopyruvate <=> L-Cysteine. L-Cysteine + 2-Oxoglutarate <=> Mercaptopyruvate + Glutamate (R00896, EC 2.6.1.1). Catalysed by aspartate aminotransferase, mitochondrial: Tsp_04835.
* Phosphoenolpyruvate <=> Pyruvate. Nucleoside triphosphate + Pyruvate <=> NDP + Phosphoenolpyruvate (R02320, EC 2.7.1.40). Catalysed by pyruvate kinase: Tsp_08030.
* 2-Oxoglutarate <=> Succinyl-CoA. 2-Oxoglutarate + CoA + NAD+ <=> Succinyl-CoA + CO2 + NADH + H+ (R08549, EC 1.2.1.105). Catalysed by 2-oxoglutarate dehydrogenase E1 component: Tsp_07708; dihydrolipoyl dehydrogenase: Tsp_03154; 2-oxoglutarate dehydrogenase E2 component (dihydrolipoamide succinyltransferase): Tsp_06701.
* D-Glutamate <=> D-Glutamine. D-Glutamine + H2O <=> D-Glutamate + Ammonia (R01579, EC 3.5.1.2). Catalysed by glutaminase: Tsp_04399.
* 2-Methylpropanoyl-CoA <=> 2-Methylprop-2-enoyl-CoA. 2-Methylpropanoyl-CoA + Acceptor <=> 2-Methylprop-2-enoyl-CoA + Reduced acceptor (R02661, EC 1.3.8.5, 1.3.8.7). Catalysed by acyl-CoA dehydrogenase: Tsp_04159; short-chain 2-methylacyl-CoA dehydrogenase: Tsp_04649.
* 2-Methylprop-2-enoyl-CoA <=> (S)-3-Hydroxyisobutyryl-CoA. 2-Methylprop-2-enoyl-CoA + H2O <=> (S)-3-Hydroxyisobutyryl-CoA (R04224, EC 4.2.1.17). Catalysed by enoyl-CoA hydratase: Tsp_06325; enoyl-CoA hydratase / long-chain 3-hydroxyacyl-CoA dehydrogenase: Tsp_08084, Tsp_09991.
* (S)-3-Hydroxyisobutyryl-CoA <=> (S)-3-Hydroxyisobutyrate. (S)-3-Hydroxyisobutyryl-CoA + H2O <=> CoA + (S)-3-Hydroxyisobutyrate (R05064, EC 3.1.2.4). Catalysed by 3-hydroxyisobutyryl-CoA hydrolase: Tsp_02189.
* (S)-Methylmalonate semialdehyde <=> Propanoyl-CoA. (S)-Methylmalonate semialdehyde + CoA + NAD+ <=> Propanoyl-CoA + CO2 + NADH + H+ (R00935, EC 1.2.1.27). Catalysed by malonate-semialdehyde dehydrogenase (acetylating) / methylmalonate-semialdehyde dehydrogenase: Tsp_04263.
* (S)-Methylmalonate semialdehyde <=> Methylmalonate. (S)-Methylmalonate semialdehyde + NAD+ + H2O <=> Methylmalonate + NADH + H+ (R03869, EC 1.2.1.3). Catalysed by aldehyde dehydrogenase (NAD+): Tsp_06756, Tsp_07748.
* 2-Methylpropanoyl-CoA <=> [Dihydrolipoyllysine-residue (2-methylpropanoyl)transferase] S-(2-methylpropanoyl)dihydrolipoyllysine. 2-Methylpropanoyl-CoA + Enzyme N6-(dihydrolipoyl)lysine <=> CoA + [Dihydrolipoyllysine-residue (2-methylpropanoyl)transferase] S-(2-methylpropanoyl)dihydrolipoyllysine (R02662, EC 2.3.1.168). Catalysed by 2-oxoisovalerate dehydrogenase E2 component (dihydrolipoyl transacylase): Tsp_10193.
* (9Z,12Z,15Z)-Octadecatrienoic acid <=> Phosphatidylcholine. Phosphatidylcholine + H2O <=> 1-Acyl-sn-glycero-3-phosphocholine + (9Z,12Z,15Z)-Octadecatrienoic acid (R07859, EC 3.1.1.4). Catalysed by secretory phospholipase A2: Tsp_04416, Tsp_09737, Tsp_13099; calcium-independent phospholipase A2: Tsp_02795.
* Phosphatidylcholine <=> Phosphatidate. Phosphatidylcholine + H2O <=> Phosphatidate + Choline (R01310, EC 3.1.4.4). Catalysed by phospholipase D1/2: Tsp_10708; phospholipase D3/4: Tsp_03137, Tsp_09561.
* Phosphatidylcholine <=> Phosphatidylserine. Phosphatidylcholine + L-Serine <=> Phosphatidylserine + Choline (R07377). Catalysed by phosphatidylserine synthase 1: Tsp_03570.
* Phenylpyruvate <=> 2-Hydroxyphenylacetate. Phenylpyruvate + Oxygen <=> 2-Hydroxyphenylacetate + CO2 (R01372, EC 1.13.11.27). Catalysed by 4-hydroxyphenylpyruvate dioxygenase: Tsp_06542.
* Phenylpyruvate <=> 2-Hydroxy-3-phenylpropenoate (R01378, EC 5.3.2.1). Catalysed by phenylpyruvate tautomerase: Tsp_06335, Tsp_06336.
* 3-Fumarylpyruvate <=> Fumarate + Pyruvate. 3-Fumarylpyruvate + H2O <=> Fumarate + Pyruvate (R01085, EC 3.7.1.5). Catalysed by acylpyruvate hydrolase: Tsp_01354.
* L-Phenylalanine <=> Phenethylamine. L-Phenylalanine <=> Phenethylamine + CO2 (R00699, EC 4.1.1.28). Catalysed by aromatic-L-amino-acid/L-tryptophan decarboxylase: Tsp_00610.
* L-Phenylalanine <=> L-Tyrosine. Tetrahydrobiopterin + L-Phenylalanine + Oxygen <=> Dihydrobiopterin + L-Tyrosine + H2O (R01795, EC 1.14.16.1). Catalysed by phenylalanine-4-hydroxylase: Tsp_08577.
* 3-(4-Hydroxyphenyl)pyruvate <=> 2-Hydroxy-3-(4-hydroxyphenyl)propenoate (R03342, EC 5.3.2.1). Catalysed by phenylpyruvate tautomerase: Tsp_06335, Tsp_06336.
* Caffeate <=> Caffeoyl-CoA. ATP + Caffeate + CoA <=> AMP + Diphosphate + Caffeoyl-CoA (R01943, EC 6.2.1.12). Catalysed by 4-coumarate--CoA ligase: Tsp_10497.
* Ferulate <=> Feruloyl-CoA. ATP + Ferulate + CoA <=> AMP + Diphosphate + Feruloyl-CoA (R02194, EC 6.2.1.12). Catalysed by 4-coumarate--CoA ligase: Tsp_10497.
* Sinapate <=> Sinapoyl-CoA. ATP + Sinapate + CoA <=> AMP + Diphosphate + Sinapoyl-CoA (R02221, EC 6.2.1.12). Catalysed by 4-coumarate--CoA ligase: Tsp_10497.
* 5-Hydroxyferulic acid <=> 5-Hydroxyferuloyl-CoA. 5-Hydroxyferulic acid + CoA + ATP <=> 5-Hydroxyferuloyl-CoA + AMP + Diphosphate (R06583, EC 6.2.1.12). Catalysed by 4-coumarate--CoA ligase: Tsp_10497.
* GTP <=> GMP. GTP + H2O <=> GMP + Diphosphate (R00426, EC 3.6.1.9). Catalysed by ectonucleotide pyrophosphatase/phosphodiesterase family member 1/3: Tsp_08123.
* GMP <=> GDP. GDP + H2O <=> GMP + Orthophosphate (R00328, EC 3.6.1.6). Catalysed by ectonucleoside triphosphate diphosphohydrolase 5/6: Tsp_09582; soluble calcium-activated nucleotidase 1: Tsp_09215.
* GDP <=> GTP. GTP + Pyruvate <=> GDP + Phosphoenolpyruvate (R00430, EC 2.7.1.40). Catalysed by pyruvate kinase: Tsp_08030.
* GTP <=> 3',5'-Cyclic GMP. GTP <=> 3',5'-Cyclic GMP + Diphosphate (R00434, EC 4.6.1.1, 4.6.1.2). Catalysed by guanylate cyclase, other: Tsp_05569; adenylate cyclase 9: Tsp_06467, Tsp_06476; atrial natriuretic peptide receptor 1: Tsp_10381.
* 3',5'-Cyclic GMP <=> GMP. 3',5'-Cyclic GMP + H2O <=> GMP (R01234, EC 3.1.4.17). Catalysed by calcium/calmodulin-dependent 3',5'-cyclic nucleotide phosphodiesterase: Tsp_04426; retinal rod rhodopsin-sensitive cGMP 3',5'-cyclic phosphodiesterase subunit delta: Tsp_09518; cGMP-dependent 3',5'-cyclic phosphodiesterase: Tsp_06624; cGMP-inhibited 3',5'-cyclic phosphodiesterase A: Tsp_11778.
* Guanine <=> GMP. GMP + Diphosphate <=> Guanine + 5-Phospho-alpha-D-ribose 1-diphosphate (R01229, EC 2.4.2.8). Catalysed by hypoxanthine phosphoribosyltransferase: Tsp_08633.
* Xanthine <=> Xanthosine 5'-phosphate. Xanthosine 5'-phosphate + Diphosphate <=> Xanthine + 5-Phospho-alpha-D-ribose 1-diphosphate (R02142, EC 2.4.2.8). Catalysed by hypoxanthine phosphoribosyltransferase: Tsp_08633.
* Xanthosine 5'-phosphate <=> Xanthosine. Xanthosine 5'-phosphate + H2O <=> Xanthosine + Orthophosphate (R02719, EC 3.1.3.5). Catalysed by 5'-nucleotidase: Tsp_11510, Tsp_12066; 5'-nucleotidase: Tsp_03760, Tsp_06019, Tsp_06020, Tsp_06021, Tsp_14970.
* Xanthosine <=> Xanthine. Xanthosine + Orthophosphate <=> Xanthine + alpha-D-Ribose 1-phosphate (R02297, EC 2.4.2.1). Catalysed by purine-nucleoside phosphorylase: Tsp_05981, Tsp_06011, Tsp_08926, Tsp_12591.
* dGTP <=> dGMP. dGTP + H2O <=> dGMP + Diphosphate (R01855, EC 3.6.1.-). Catalysed by XTP/dITP diphosphohydrolase: Tsp_12015.
* Deoxyguanosine <=> dGMP. dGMP + H2O <=> Deoxyguanosine + Orthophosphate (R01968, EC 3.1.3.5, 3.1.3.89). Catalysed by 5'-nucleotidase: Tsp_11510, Tsp_12066; 5'-deoxynucleotidase: Tsp_09589; 5'-nucleotidase: Tsp_03760, Tsp_06019, Tsp_06020, Tsp_06021, Tsp_14970.
* Deoxyguanosine <=> Guanine. Deoxyguanosine + Orthophosphate <=> Guanine + 2-Deoxy-D-ribose 1-phosphate (R01969, EC 2.4.2.1). Catalysed by purine-nucleoside phosphorylase: Tsp_05981, Tsp_06011, Tsp_08926, Tsp_12591.
* 5,10-Methylenetetrahydrofolate <=> 5-Methyltetrahydrofolate. 5-Methyltetrahydrofolate + NADP+ <=> 5,10-Methylenetetrahydrofolate + NADPH + H+ (R01224, EC 1.5.1.53). Catalysed by methylenetetrahydrofolate reductase (NADPH): Tsp_08753.
* Tetrahydrofolate <=> 5,10-Methenyltetrahydrofolate. 5'-Phosphoribosylglycinamide + 5,10-Methenyltetrahydrofolate + H2O <=> 5'-Phosphoribosyl-N-formylglycinamide + Tetrahydrofolate (R04326, EC 2.1.2.2). Catalysed by phosphoribosylamine--glycine ligase / phosphoribosylglycinamide formyltransferase / phosphoribosylformylglycinamidine cyclo-ligase: Tsp_11763a.
* AMP <=> Adenosine. ATP + Adenosine <=> ADP + AMP (R00185, EC 2.7.1.20). Catalysed by adenosine kinase: Tsp_02893.
* Adenosine <=> Adenine. Adenosine + Orthophosphate <=> Adenine + alpha-D-Ribose 1-phosphate (R01561, EC 2.4.2.1). Catalysed by purine-nucleoside phosphorylase: Tsp_05981, Tsp_06011, Tsp_08926, Tsp_12591.
* P1,P4-Bis(5'-adenosyl)tetraphosphate <=> ATP. P1,P4-Bis(5'-adenosyl)tetraphosphate + H2O <=> ATP + AMP (R00184, EC 3.6.1.17). Catalysed by bis(5'-nucleosidyl)-tetraphosphatase: Tsp_08826.
* ATP <=> AMP. ATP + H2O <=> AMP + Diphosphate (R00087, EC 3.6.1.9). Catalysed by ectonucleotide pyrophosphatase/phosphodiesterase family member 1/3: Tsp_08123.
* ATP <=> 3',5'-Cyclic AMP. ATP <=> 3',5'-Cyclic AMP + Diphosphate (R00089, EC 4.6.1.1). Catalysed by adenylate cyclase 9: Tsp_06467, Tsp_06476.
* 3',5'-Cyclic AMP <=> AMP. 3',5'-Cyclic AMP + H2O <=> AMP (R00191, EC 3.1.4.17, 3.1.4.53). Catalysed by cAMP-specific phosphodiesterase 4: Tsp_02857; calcium/calmodulin-dependent 3',5'-cyclic nucleotide phosphodiesterase: Tsp_04426; cGMP-dependent 3',5'-cyclic phosphodiesterase: Tsp_06624; high affinity cAMP-specific 3',5'-cyclic phosphodiesterase 7: Tsp_10472; cGMP-inhibited 3',5'-cyclic phosphodiesterase A: Tsp_11778.
* dATP <=> dADP. dATP + Pyruvate <=> dADP + Phosphoenolpyruvate (R01138, EC 2.7.1.40). Catalysed by pyruvate kinase: Tsp_08030.
* dADP <=> dAMP. ATP + dAMP <=> ADP + dADP (R01547, EC 2.7.4.3). Catalysed by adenylate kinase: Tsp_09231; adenylate kinase: Tsp_09539.
* dAMP <=> Deoxyadenosine. dAMP + H2O <=> Deoxyadenosine + Orthophosphate (R02088, EC 3.1.3.5, 3.1.3.89). Catalysed by 5'-nucleotidase: Tsp_11510, Tsp_12066; 5'-deoxynucleotidase: Tsp_09589; 5'-nucleotidase: Tsp_03760, Tsp_06019, Tsp_06020, Tsp_06021, Tsp_14970.
* Deoxyadenosine <=> Deoxyinosine. Deoxyadenosine + H2O <=> Deoxyinosine + Ammonia (R02556, EC 3.5.4.4). Catalysed by adenosine deaminase: Tsp_03287.
* Deoxyadenosine <=> Adenine. Deoxyadenosine + Orthophosphate <=> Adenine + 2-Deoxy-D-ribose 1-phosphate (R02557, EC 2.4.2.1). Catalysed by purine-nucleoside phosphorylase: Tsp_05981, Tsp_06011, Tsp_08926, Tsp_12591.
* Sulfite <=> Sulfate. Sulfite + Oxygen + H2O <=> Sulfate + Hydrogen peroxide (R00533, EC 1.8.3.1). Catalysed by sulfite oxidase: Tsp_04223.
* Hydrogen sulfide <=> S-Sulfanylglutathione. Hydrogen sulfide + Glutathione + Quinone <=> S-Sulfanylglutathione + Hydroquinone (R11929, EC 1.8.5.8). Catalysed by eukaryotic sulfide quinone oxidoreductase: Tsp_10064.
* S-Sulfanylglutathione <=> Sulfite. S-Sulfanylglutathione + Oxygen + H2O <=> Glutathione + Sulfite (R08678, EC 1.13.11.18). Catalysed by sulfur dioxygenase: Tsp_12937.
* Cob(I)yrinate a,c diamide <=> Adenosyl cobyrinate a,c diamide. Cob(I)yrinate a,c diamide + ATP <=> Adenosyl cobyrinate a,c diamide + Triphosphate (R05220, EC 2.5.1.17). Catalysed by cob(I)alamin adenosyltransferase: Tsp_09976.
* Hypoxanthine <=> Deoxyinosine. Deoxyinosine + Orthophosphate <=> Hypoxanthine + 2-Deoxy-D-ribose 1-phosphate (R02748, EC 2.4.2.1). Catalysed by purine-nucleoside phosphorylase: Tsp_05981, Tsp_06011, Tsp_08926, Tsp_12591.
* IMP <=> Hypoxanthine. IMP + Diphosphate <=> Hypoxanthine + 5-Phospho-alpha-D-ribose 1-diphosphate (R01132, EC 2.4.2.8). Catalysed by hypoxanthine phosphoribosyltransferase: Tsp_08633.
* 3-Methyl-2-oxobutanoic acid <=> [Dihydrolipoyllysine-residue (2-methylpropanoyl)transferase] S-(2-methylpropanoyl)dihydrolipoyllysine. 3-Methyl-2-oxobutanoic acid + Enzyme N6-(lipoyl)lysine <=> [Dihydrolipoyllysine-residue (2-methylpropanoyl)transferase] S-(2-methylpropanoyl)dihydrolipoyllysine + CO2 (R01701, EC 1.2.4.4). Catalysed by 2-oxoisovalerate dehydrogenase E1 component subunit beta: Tsp_11960.
* 2-Oxobutanoate <=> 2-(alpha-Hydroxypropyl)thiamine diphosphate. 2-Oxobutanoate + Thiamin diphosphate <=> 2-(alpha-Hydroxypropyl)thiamine diphosphate + CO2 (R10996, EC 1.2.4.4). Catalysed by 2-oxoisovalerate dehydrogenase E1 component subunit beta: Tsp_11960.
* 2-(alpha-Hydroxypropyl)thiamine diphosphate <=> Enzyme N6-(S-propyldihydrolipoyl)lysine. 2-(alpha-Hydroxypropyl)thiamine diphosphate + Enzyme N6-(lipoyl)lysine <=> Enzyme N6-(S-propyldihydrolipoyl)lysine + Thiamin diphosphate (R10997, EC 1.2.4.4). Catalysed by 2-oxoisovalerate dehydrogenase E1 component subunit beta: Tsp_11960.
* (S)-3-Methyl-2-oxopentanoic acid <=> [Dihydrolipoyllysine-residue (2-methylpropanoyl)transferase] S-(2-methylbutanoyl)dihydrolipoyllysine. (S)-3-Methyl-2-oxopentanoic acid + Enzyme N6-(lipoyl)lysine <=> [Dihydrolipoyllysine-residue (2-methylpropanoyl)transferase] S-(2-methylbutanoyl)dihydrolipoyllysine + CO2 (R04225, EC 1.2.4.4). Catalysed by 2-oxoisovalerate dehydrogenase E1 component subunit beta: Tsp_11960.
* (S)-2-Methylbutanoyl-CoA <=> [Dihydrolipoyllysine-residue (2-methylpropanoyl)transferase] S-(2-methylbutanoyl)dihydrolipoyllysine. (S)-2-Methylbutanoyl-CoA + Enzyme N6-(dihydrolipoyl)lysine <=> CoA + [Dihydrolipoyllysine-residue (2-methylpropanoyl)transferase] S-(2-methylbutanoyl)dihydrolipoyllysine (R03174, EC 2.3.1.168). Catalysed by 2-oxoisovalerate dehydrogenase E2 component (dihydrolipoyl transacylase): Tsp_10193.
* D-Fructose <=> D-Fructose 6-phosphate. ATP + D-Fructose <=> ADP + D-Fructose 6-phosphate (R00760, EC 2.7.1.1). Catalysed by hexokinase: Tsp_08386.
* D-Fructose 1-phosphate <=> Glycerone phosphate. D-Fructose 1-phosphate <=> Glycerone phosphate + D-Glyceraldehyde (R02568, EC 4.1.2.13). Catalysed by fructose-bisphosphate aldolase, class I: Tsp_09639.
* beta-D-Glucose <=> beta-D-Glucose 6-phosphate. ATP + beta-D-Glucose <=> ADP + beta-D-Glucose 6-phosphate (R01600, EC 2.7.1.1). Catalysed by hexokinase: Tsp_08386.
* beta-D-Glucose <=> beta-D-Glucose 6-phosphate. beta-D-Glucose + ADP <=> beta-D-Glucose 6-phosphate + AMP (R09086, EC 2.7.1.147). Catalysed by ADP-dependent glucokinase: Tsp_05422.
* alpha-D-Glucose <=> Dextrin. Dextrin + H2O <=> D-Glucose + Dextrin (R01791, EC 3.2.1.10, 3.2.1.3). Catalysed by sucrase-isomaltase: Tsp_01057; maltase-glucoamylase: Tsp_03950.
* alpha-D-Glucose 6-phosphate <=> alpha-D-Glucose. alpha-D-Glucose 6-phosphate + H2O <=> alpha-D-Glucose + Orthophosphate (R01788, EC 3.1.3.9). Catalysed by glucose-6-phosphatase: Tsp_09960.
* CTP <=> CMP. CTP + H2O <=> CMP + Diphosphate (R00515, EC 3.6.1.9). Catalysed by ectonucleotide pyrophosphatase/phosphodiesterase family member 1/3: Tsp_08123.
* CMP <=> Cytidine. CMP + H2O <=> Cytidine + Orthophosphate (R00511, EC 3.1.3.5). Catalysed by 5'-nucleotidase: Tsp_11510, Tsp_12066; 5'-nucleotidase: Tsp_03760, Tsp_06019, Tsp_06020, Tsp_06021, Tsp_14970.
* CMP <=> Cytidine. ATP + Cytidine <=> ADP + CMP (R00513, EC 2.7.1.48). Catalysed by uridine kinase: Tsp_06809.
* CMP <=> Cytidine. UTP + Cytidine <=> UDP + CMP (R00516). Catalysed by uridine kinase: Tsp_06809.
* CMP <=> Cytidine. GTP + Cytidine <=> GDP + CMP (R00517, EC 2.7.1.48). Catalysed by uridine kinase: Tsp_06809.
* CMP <=> Cytidine. dATP + Cytidine <=> dADP + CMP (R01548). Catalysed by uridine kinase: Tsp_06809.
* CMP <=> Cytidine. dGTP + Cytidine <=> dGDP + CMP (R02091). Catalysed by uridine kinase: Tsp_06809.
* CMP <=> Cytidine. dCTP + Cytidine <=> dCDP + CMP (R02371). Catalysed by uridine kinase: Tsp_06809.
* CMP <=> Cytidine. dUTP + Cytidine <=> dUDP + CMP (R02372). Catalysed by uridine kinase: Tsp_06809.
* CDP <=> CMP. ATP + CMP <=> ADP + CDP (R00512, EC 2.7.4.14). Catalysed by UMP-CMP kinase: Tsp_00848.
* dUDP <=> dUMP. ATP + dUMP <=> ADP + dUDP (R02098, EC 2.7.4.9). Catalysed by dTMP kinase: Tsp_09491.
* dUMP <=> dCMP. dCMP + H2O <=> dUMP + Ammonia (R01663, EC 3.5.4.12). Catalysed by dCMP deaminase: Tsp_05426, Tsp_07422a, Tsp_13353, Tsp_13729.
* L-Serine <=> L-Cysteine. L-Serine + Hydrogen sulfide <=> L-Cysteine + H2O (R00891, EC 4.2.1.22). Catalysed by cystathionine beta-synthase: Tsp_00354, Tsp_13505.
* L-Serine <=> 5,10-Methylenetetrahydromethanopterin. L-Serine + 5,6,7,8-Tetrahydromethanopterin <=> 5,10-Methylenetetrahydromethanopterin + Glycine + H2O (R09099, EC 2.1.2.1). Catalysed by glycine hydroxymethyltransferase: Tsp_01004.
* UDP-N-acetyl-alpha-D-glucosamine <=> Chitin. UDP-N-acetyl-alpha-D-glucosamine + Chitin <=> UDP + Chitin (R02335, EC 2.4.1.16). Catalysed by chitin synthase: Tsp_04418, Tsp_12031.
* Chitin <=> N-Acetyl-D-glucosamine. Chitin + H2O <=> N-Acetyl-D-glucosamine + Chitin (R01206, EC 3.2.1.14). Catalysed by chitinase: Tsp_00474, Tsp_00475, Tsp_08156.
* Chitin <=> Chitobiose. Chitin + H2O <=> Chitobiose + Chitin (R02334, EC 3.2.1.14). Catalysed by chitinase: Tsp_00474, Tsp_00475, Tsp_08156.
* Chitobiose <=> N-Acetyl-D-glucosamine. Chitobiose + H2O <=> 2 N-Acetyl-D-glucosamine (R00022, EC 3.2.1.52). Catalysed by hexosaminidase: Tsp_02253.
* Heme <=> Cytochrome c. Cytochrome c <=> Apocytochrome c + Heme (R02480, EC 4.4.1.17). Catalysed by cytochrome c heme-lyase: Tsp_01197, Tsp_01200, Tsp_01207, Tsp_01210.
* Heme O <=> Heme A. Heme O + H2O + 2 Acceptor <=> Heme A + 2 Reduced acceptor (R07412, EC 1.17.99.9). Catalysed by heme a synthase: Tsp_08197.
* L-Proline <=> Hydroxyproline. L-Proline + 2-Oxoglutarate + Oxygen <=> Hydroxyproline + Succinate + CO2 (R01252, EC 1.14.11.2). Catalysed by prolyl 4-hydroxylase: Tsp_03346, Tsp_03348, Tsp_13511.
* Hydroxyproline <=> L-1-Pyrroline-3-hydroxy-5-carboxylate. Hydroxyproline + NAD+ <=> L-1-Pyrroline-3-hydroxy-5-carboxylate + NADH + H+ (R03291, EC 1.5.1.2). Catalysed by pyrroline-5-carboxylate reductase: Tsp_03824.

The pathway described above: Metabolic pathways - Trichinella spiralis
KEGG pathway tsp01100
